Alanine, aspartate and glutamate metabolism in an organism or community that the file does not name
Subsystem of unknown_taxon_SEED_model (freiburgermsu/CommScores), a genome-scale metabolic model of an organism or community that the file does not name. It holds 21 reactions and 54 genes.
The model file names no subsystems; reactions are grouped by the subsystem or pathway that their identifiers have in BiGG, VMH, KEGG or MetaCyc, so a group may be only a fragment of its pathway.

- L-Alanine + Glyoxalate <=> Pyruvate + Glycine in the cytosol. L-Alanine:glyoxylate aminotransferase (EC 2.6.1.44), encoded by PAl_S11_assembly.RAST.CDS.4607.
- 2-Oxoglutarate + L-Alanine <=> Pyruvate + L-Glutamate in the cytosol. L-Alanine:2-oxoglutarate aminotransferase (EC 2.6.1.2), encoded by (PAl_S11_assembly.RAST.CDS.1512 or PAl_S11_assembly.RAST.CDS.1512_mRNA) or (PAl_S11_assembly.RAST.CDS.1392 or PAl_S11_assembly.RAST.CDS.1392_mRNA).
- L-Glutamine + D-fructose-6-phosphate <=> L-Glutamate + D-Glucosamine phosphate in the cytosol. L glutamine D fructose 6 phosphate isomerase deaminating (EC 2.6.1.16), encoded by PAl_S11_assembly.RAST.CDS.4011 or PAl_S11_assembly.RAST.CDS.4011_mRNA.
- H2O + NAD + L-Glutamate <=> NADH + NH3 + 2-Oxoglutarate + H+ in the cytosol. L-Glutamate:NAD+ oxidoreductase (deaminating) (EC 1.4.1.2, 1.4.1.3, 1.4.1.4), encoded by PAl_S11_assembly.RAST.CDS.2976.
- 2-Oxoglutarate + GABA <=> L-Glutamate + 4-Oxobutanoate in the cytosol. 4-Aminobutanoate:2-oxoglutarate aminotransferase (EC 2.6.1.19), encoded by PAl_S11_assembly.RAST.CDS.1150 or PAl_S11_assembly.RAST.CDS.1150_mRNA or PAl_S11_assembly.RAST.CDS.1402 or PAl_S11_assembly.RAST.CDS.1402_mRNA.
- ATP + NH3 + L-Glutamate => ADP + Phosphate + L-Glutamine + H+ in the cytosol. L-Glutamate:ammonia ligase (ADP-forming) (EC 6.3.1.2), encoded by PAl_S11_assembly.RAST.CDS.4725 or PAl_S11_assembly.RAST.CDS.4725_mRNA.
- H2O + ATP + L-Aspartate + L-Glutamine => PPi + AMP + L-Glutamate + 2 H+ + L-Asparagine in the cytosol. L-aspartate:L-glutamine amido-ligase (AMP-forming) (EC 6.3.5.4), encoded by PAl_S11_assembly.RAST.CDS.291 or PAl_S11_assembly.RAST.CDS.291_mRNA.
- H2O + NADP + L-Glutamate <=> NADPH + NH3 + 2-Oxoglutarate + H+ in the cytosol. L-Glutamate:NADP+ oxidoreductase (deaminating) (EC 1.4.1.3, 1.4.1.4), encoded by PAl_S11_assembly.RAST.CDS.2976 or (PAl_S11_assembly.RAST.CDS.2098 or PAl_S11_assembly.RAST.CDS.2098_mRNA or PAl_S11_assembly.RAST.CDS.3996 or PAl_S11_assembly.RAST.CDS.3996_mRNA).
- 2-Oxoglutarate + L-Aspartate <=> L-Glutamate + Oxaloacetate in the cytosol. L-Aspartate:2-oxoglutarate aminotransferase (EC 2.6.1.1), encoded by (PAl_S11_assembly.RAST.CDS.1435 or PAl_S11_assembly.RAST.CDS.3635 or PAl_S11_assembly.RAST.CDS.3635_mRNA or PAl_S11_assembly.RAST.CDS.537 or PAl_S11_assembly.RAST.CDS.537_mRNA) or (PAl_S11_assembly.RAST.CDS.2260 or PAl_S11_assembly.RAST.CDS.2260_mRNA).
- NADP + 2 L-Glutamate <=> NADPH + 2-Oxoglutarate + L-Glutamine + H+ in the cytosol. L-Glutamate:NADP+ oxidoreductase (transaminating) (EC 1.4.1.13), encoded by PAl_S11_assembly.RAST.CDS.2098 or PAl_S11_assembly.RAST.CDS.2098_mRNA or PAl_S11_assembly.RAST.CDS.3996 or PAl_S11_assembly.RAST.CDS.3996_mRNA.
- H2O + L-Glutamine => NH3 + L-Glutamate in the cytosol. L-Glutamine amidohydrolase (EC 3.5.1.2, 3.5.1.38, 6.3.5.4), encoded by (PAl_S11_assembly.RAST.CDS.2555 or PAl_S11_assembly.RAST.CDS.2555_mRNA) and (PAl_S11_assembly.RAST.CDS.3076 or PAl_S11_assembly.RAST.CDS.3076_mRNA) and (PAl_S11_assembly.RAST.CDS.2554 or PAl_S11_assembly.RAST.CDS.2554_mRNA).
- 2 H2O + NADP + 1-Pyrroline-5-carboxylate <=> NADPH + L-Glutamate + H+ in the cytosol. S 1 pyrroline 5 carboxylate NADP plus oxidoreductase (EC 1.5.1.12), encoded by PAl_S11_assembly.RAST.CDS.706.
- H2O + L-Asparagine => NH3 + L-Aspartate in the cytosol. L-Asparagine amidohydrolase (EC 3.5.1.1, 3.5.1.38), encoded by PAl_S11_assembly.RAST.CDS.872 or PAl_S11_assembly.RAST.CDS.872_mRNA.
- H2O + O2 + L-Aspartate => NH3 + H2O2 + Oxaloacetate in the cytosol. L-Aspartic acid:oxygen oxidoreductase (deaminating) (EC 1.4.3.16, 1.4.3.2), encoded by PAl_S11_assembly.RAST.CDS.3778 or PAl_S11_assembly.RAST.CDS.3778_mRNA.
- L-Aspartate <=> D-Aspartate in the cytosol. aspartate racemase (EC 5.1.1.13), encoded by PAl_S11_assembly.RAST.CDS.3124 or PAl_S11_assembly.RAST.CDS.3124_mRNA.
- ATP + L-Aspartate + Citrulline => PPi + AMP + 2 H+ + L-Argininosuccinate in the cytosol. L-Citrulline:L-aspartate ligase (AMP-forming) (EC 6.3.4.5), encoded by PAl_S11_assembly.RAST.CDS.4423 or PAl_S11_assembly.RAST.CDS.4423_mRNA.
- L-Argininosuccinate <=> L-Arginine + Fumarate in the cytosol. 2 Nomega L argininosuccinate arginine lyase fumarate forming (EC 4.3.2.1), encoded by PAl_S11_assembly.RAST.CDS.4422 or PAl_S11_assembly.RAST.CDS.4422_mRNA.
- L-Aspartate <=> NH3 + Fumarate in the cytosol. L-Aspartate ammonia-lyase (EC 3.5.1.38, 4.3.1.1), encoded by PAl_S11_assembly.RAST.CDS.2120 or PAl_S11_assembly.RAST.CDS.2120_mRNA.
- H2O + NADP + 4-Oxobutanoate => NADPH + Succinate + 2 H+ in the cytosol. Succinate-semialdehyde:NADP+ oxidoreductase (EC 1.2.1.16, 1.2.1.79), encoded by PAl_S11_assembly.RAST.CDS.1163 or PAl_S11_assembly.RAST.CDS.1163_mRNA or PAl_S11_assembly.RAST.CDS.4683 or PAl_S11_assembly.RAST.CDS.4683_mRNA.
- H2O + NAD + 4-Oxobutanoate => NADH + Succinate + 2 H+ in the cytosol. Succinate-semialdehyde:NAD+ oxidoreductase (EC 1.2.1.16, 1.2.1.24), encoded by PAl_S11_assembly.RAST.CDS.3044 or PAl_S11_assembly.RAST.CDS.578.
- H2O + 2 ATP + CO2 + NH3 => 2 ADP + Phosphate + 3 H+ + Carbamoylphosphate in the cytosol. Carbon dioxide ammonia ligase ADP forming carbamate phosphorylating (EC 6.3.4.16, 6.3.4.16-), encoded by PAl_S11_assembly.RAST.CDS.3361 or PAl_S11_assembly.RAST.CDS.3361_mRNA.